Skeletal Muscle ['T3(81385)'] (ACabbia/tissueModels-distance): Glutathione metabolism
Organism: an organism or community that the file does not name
6 reactions and 10 genes.
The model file names no subsystems; reactions are grouped by the subsystem or pathway that their identifiers have in BiGG, VMH, KEGG or MetaCyc, so a group may be only a fragment of its pathway.

1. glutathione peroxidase
   2 glutathionate(1-) + hydrogen peroxide => glutathione disulfide(2-) + 2 H2O  (cytoplasm)
   Genes: HGNC:4553 or HGNC:4554 or HGNC:4556 or HGNC:9352 or HGNC:9353

2. glutathione peroxidase (e), EC 1.11.1.9
   2 glutathionate(1-) + hydrogen peroxide => glutathione disulfide(2-) + 2 H2O  (extracellular space)
   Genes: HGNC:4553 or HGNC:4554 or HGNC:4555 or HGNC:4558 or HGNC:4559

3. (5-L-Glutamyl)-L-amino-acid 5-glutamyltransferase (cyclizing) Glutathione metabolism EC:2.3.2.4
   L-gamma-glutamyl-L-cysteinate(1-) => 5-oxoprolinate + L-cysteine  (cytoplasm)
   Genes: HGNC:21705

4. gamma-glutamylcyclotransferase
   L-gamma-glutamyl-L-alanine [extracellular space] => 5-oxoprolinate [cytoplasm] + L-alanine [cytoplasm]
   Genes: HGNC:21705

5. Glutathione transport into mitochondria
   ATP(4-) [cytoplasm] + glutathionate(1-) [cytoplasm] + H2O [cytoplasm] => ADP(3-) [cytoplasm] + glutathionate(1-) [mitochondrion] + H+ [cytoplasm] + phosphate [cytoplasm]

6. glutathione peroxidase, mitochondria, EC 1.11.1.9
   2 glutathionate(1-) + hydrogen peroxide => glutathione disulfide(2-) + 2 H2O  (mitochondrion)
   Genes: HGNC:4553 or HGNC:4556 or HGNC:9354